Glycosphingolipid biosynthesis - ganglio series in Enterobacter cloacae subsp. cloacae (strain ATCC 13047 / DSM 30054 / NBRC 13535 / NCDC 279-56)
Subsystem of Path2Models BMID000000140774, a genome-scale metabolic model of Enterobacter cloacae subsp. cloacae (strain ATCC 13047 / DSM 30054 / NBRC 13535 / NCDC 279-56). It holds 2 reactions and 1 gene.
The model assigns no subsystems; reactions are grouped by the KEGG pathway of their KEGG reaction, so a group may be only a fragment of its pathway. Arrows are two-way because the pipeline did not curate directions.

reaction | equation | compartment | EC | gene rule | PMID
MNXR56880_i: (N-Acetylneuraminyl)-galactosylglucosylceramide N-acetylgalactosaminyltransferase | H(+) + UDP + beta-D-GalNAc-(1->4)-[alpha-Neu5Ac-(2->3)]-beta-D-Gal-(1->4)-beta-D-Glc-(1<->1')-Cer ⇌ UDP-N-acetyl-alpha-D-galactosamine + alpha-N-acetylneuraminyl-(2->3)-alpha-D-galactosyl-(1->4)-beta-D-glucosyl-(1<->1)-ceramide | intracellular | 2.4.1.165, 2.4.1.92 | ECL_00661 | -
MNXR59672_i: N-Acetyl-D-galactosaminyl-(N-acetylneuraminyl)-D-galactosyl-D- glucosylceramide N-acetylhexosaminohydrolase | H2O + beta-D-GalNAc-(1->4)-[alpha-Neu5Ac-(2->3)]-beta-D-Gal-(1->4)-beta-D-Glc-(1<->1')-Cer ⇌ N-acetyl-D-galactosamine + alpha-N-acetylneuraminyl-(2->3)-alpha-D-galactosyl-(1->4)-beta-D-glucosyl-(1<->1)-ceramide | intracellular | 3.2.1.52 | ECL_00661 | -